One subsystem of Enterococcus faecalis ATCC 29212 (maitevs/proyecto_redes), a genome-scale metabolic model of Enterococcus faecalis ATCC 29212: 6 reactions and 10 genes.
The model file names no subsystems; reactions are grouped by the subsystem or pathway that their identifiers have in BiGG, VMH, KEGG or MetaCyc, so a group may be only a fragment of its pathway.

1. Methionine Adenosyltransferase, EC 2.5.1.6
   ATP-energy + H2O + L-methionine => S-Adenosyl-L-methionine + phosphate + Diphosphate  (cytosol)
   Genes: BQ6123_RS06135

2. O-succinylhomoserine lyase (elimination), reversible, EC 2.5.1.48, 4.2.99.9, 4.3.1
   H2O + O-Succinyl-L-homoserine <=> 2-Oxobutanoate + H+ + Ammonium + Succinate  (cytosol)
   Genes: WP_010713605.1 or WP_002379028.1

3. S-ribosylhomocysteine cleavage enzyme, EC 4.4.1.21
   S-Ribosyl-L-homocysteine => 4,5-dihydroxy-2,3-pentanedione + L-homocysteine  (cytosol)
   Genes: BQ6123_RS00670 or WP_002357960.1

4. Cystathionine Beta-Synthase, EC 4.2.1.22
   L-homocysteine + L-serine => L-cystathionine + H2O  (cytosol)
   Genes: 1201292.3.321_5.peg or 1201292.3.322_5.peg or 1201292.3.3284_8.peg

5. Cystathionine b-lyase, EC 4.4.1.8
   L-cystathionine + H2O => L-homocysteine + Ammonium + Pyruvate  (cytosol)
   Genes: 1201292.3.1588_18.peg

6. Cystathionine G-Lyase, EC 4.4.1.1
   H2O + L-cystathionine => Ammonium + 2-Oxobutanoate + L-cysteine + H+  (cytosol)
   Genes: BQ6123_RS07615

Genes: BQ6123_RS06135, 1201292.3.1588_18.peg, WP_010713605.1, WP_002379028.1, BQ6123_RS07615, 1201292.3.321_5.peg, 1201292.3.322_5.peg, 1201292.3.3284_8.peg, BQ6123_RS00670, WP_002357960.1

Subsystem: Methionine Metabolism